1313.39228 (emmamglass/PATHGENN): Benzoate degradation
Organism: an organism or community that the file does not name
5 reactions and 4 genes.
The model file names no subsystems; reactions are grouped by the subsystem or pathway that their identifiers have in BiGG, VMH, KEGG or MetaCyc, so a group may be only a fragment of its pathway.
Gene identifiers with a prefix, such as sne:SPN23F00820, appear to be sequence matches in KEGG and can belong to other species.

1. Catechol:oxygen 2,3-oxidoreductase(decyclizing) (rxn00587_c), EC 1.13.11.2
   Catechol + O2 -> 2-Hydroxymuconic semialdehyde + H+  (cytosol)
   Genes: sne:SPN23F00820

2. 2,3-dihydroxybenzenesulfonate 2,3-dioxygenase (rxn07602_c), EC 1.13.11.2
   3-Sulfocatechol + H2O + O2 -> 2-Hydroxymuconate + 2 H+ + Sulfite  (cytosol)
   Genes: sne:SPN23F00820

3. 4-oxalocrotonate tautomerase (rxn02788_c), EC 5.3.2.-, 5.3.2.6
   2-Hydroxymuconate <-> 4-Oxalocrotonate  (cytosol)
   Genes: spn:SP_1017

4. 4-Carboxymuconolactone carboxy-lyase (rxn02483_c), EC 4.1.1.44
   4-Carboxymuconolactone + H+ -> CO2 + 3-oxoadipate-enol-lactone  (cytosol)
   Genes: rsc:RCFBP_11121

5. 4-Carboxymethylbut-3-en-4-olide enol-lactonohydrolase (rxn02144_c), EC 3.1.1.24
   3-oxoadipate-enol-lactone + H2O <-> 3-Oxoadipate + H+  (cytosol)
   Genes: mip:AXH82_06675

Genes: sne:SPN23F00820, mip:AXH82_06675, rsc:RCFBP_11121, spn:SP_1017